ARA (lmarmiesse/TIMViz): 1D--i-myo-/i--inositol hexakisphosphate biosynthesis V (from Ins(1,3,4)P3)
Organism: Arabidopsis thaliana
5 reactions and 17 genes.

1. 2.7.1.139-RXN, EC 2.7.1.159
   D-myo-inositol (1,3,4)-trisphosphate + ATP => H+ + ADP + D-myo-inositol (1,3,4,5)-tetrakisphosphate  (cytosol)
   Genes: ITPK4 [AT2G43980] or AT4G33770 or AT4G08170 or GQT-1670 or GQT-39 or GQT-38 or ITPK1 [AT5G16760] or ITPK4 [AT2G43980] or AT4G33770 or AT4G08170 or GQT-1670 or GQT-39 or GQT-38 or ITPK1 [AT5G16760]

2. RXN-7184, EC 2.7.1.151
   ATP + D-myo-inositol (1,3,4,5)-tetrakisphosphate => H+ + ADP + D-myo-inositol (1,3,4,5,6)-pentakisphosphate  (cytosol)
   Genes: GQT-2129 or GQT-857 or GQT-856 or IPK2BETA [AT5G61760] or IPK2a [AT5G07370] or GQT-2129 or GQT-857 or GQT-856 or IPK2BETA [AT5G61760] or IPK2a [AT5G07370]

3. RXN-7163, EC 2.7.1.158
   D-myo-inositol (1,3,4,5,6)-pentakisphosphate + ATP => H+ + ADP + 1D-myo-inositol 1,2,3,4,5,6-hexakisphosphate  (cytosol)
   Genes: AT1G58643 or AT1G58936 or AT1G59312 or AT1G22100 or IPK1 [AT5G42810] or AT1G58643 or AT1G58936 or AT1G59312 or AT1G22100 or IPK1 [AT5G42810] or AT1G58643 or AT1G58936 or AT1G59312 or AT1G22100 or IPK1 [AT5G42810] or AT1G58643 or AT1G58936 or AT1G59312 or AT1G22100 or IPK1 [AT5G42810] or AT1G58643 or AT1G58936 or AT1G59312 or AT1G22100 or IPK1 [AT5G42810] or AT1G58643 or AT1G58936 or AT1G59312 or AT1G22100 or IPK1 [AT5G42810]

4. 2.7.1.133-RXN, EC 2.7.1.159
   D-myo-inositol (1,3,4)-trisphosphate + ATP => H+ + ADP + D-myo-inositol (1,3,4,6)-tetrakisphosphate  (cytosol)
   Genes: ITPK4 [AT2G43980] or AT4G33770 or AT4G08170 or GQT-1670 or GQT-39 or GQT-38 or ITPK1 [AT5G16760] or ITPK4 [AT2G43980] or AT4G33770 or AT4G08170 or GQT-1670 or GQT-39 or GQT-38 or ITPK1 [AT5G16760] or ITPK4 [AT2G43980] or AT4G33770 or AT4G08170 or GQT-1670 or GQT-39 or GQT-38 or ITPK1 [AT5G16760]

5. 2.7.1.140-RXN
   D-myo-inositol (1,3,4,6)-tetrakisphosphate + ATP => H+ + ADP + D-myo-inositol (1,3,4,5,6)-pentakisphosphate  (cytosol)
   Genes: GQT-2129 or GQT-857 or GQT-856 or IPK2BETA [AT5G61760] or IPK2a [AT5G07370] or GQT-2129 or GQT-857 or GQT-856 or IPK2BETA [AT5G61760] or IPK2a [AT5G07370] or GQT-2129 or GQT-857 or GQT-856 or IPK2BETA [AT5G61760] or IPK2a [AT5G07370]